KBase model GCF_000092265.1: Phenylalanine, tyrosine and tryptophan biosynthesis
Organism: Moraxella catarrhalis BBH18
18 reactions and 15 genes.
The model file names no subsystems; reactions are grouped by the subsystem or pathway that their identifiers have in BiGG, VMH, KEGG or MetaCyc, so a group may be only a fragment of its pathway.

1. ATP:shikimate 3-phosphotransferase, EC 2.7.1.71
   ATP + Shikimate ⇌ ADP + H+ + 3-phosphoshikimate  (cytosol)
   Genes: MCR_RS06500

2. Phosphoenolpyruvate:3-phosphoshikimate 5-O-(1-carboxyvinyl)-transferase, EC 2.5.1.19
   Phosphoenolpyruvate + 3-phosphoshikimate ⇌ Phosphate + 5-O--1-Carboxyvinyl-3-phosphoshikimate  (cytosol)
   Genes: MCR_RS04065

3. 5-O-(1-Carboxyvinyl)-3-phosphoshikimate phosphate-lyase (chorismate-forming), EC 4.2.3.5
   5-O--1-Carboxyvinyl-3-phosphoshikimate → Phosphate + Chorismate  (cytosol)
   Genes: MCR_RS05230

4. Chorismate pyruvate-lyase (amino-accepting), EC 4.1.3.27
   L-Glutamine + Chorismate → Pyruvate + L-Glutamate + H+ + Anthranilate  (cytosol)
   Genes: MCR_RS03900 and MCR_RS01100

5. N-(5-Phospho-D-ribosyl)anthranilate:pyrophosphate phosphoribosyl-transferase, EC 2.4.2.18
   Anthranilate + PRPP → PPi + H+ + N-5-phosphoribosyl-anthranilate  (cytosol)
   Genes: MCR_RS03895

6. N-(5-Phospho-beta-D-ribosyl)anthranilate ketol-isomerase, EC 5.3.1.24
   N-5-phosphoribosyl-anthranilate ⇌ 1-(2-carboxyphenylamino)-1-deoxyribulose 5-phosphate  (cytosol)
   Genes: MCR_RS06445

7. 1-(2-Carboxyphenylamino)-1-deoxy-D-ribulose-5-phosphate carboxy-lyase(cyclizing), EC 4.1.1.48
   H+ + 1-(2-carboxyphenylamino)-1-deoxyribulose 5-phosphate → H2O + CO2 + Indoleglycerol phosphate  (cytosol)
   Genes: MCR_RS03890

8. (1S,2R)-1-C-(indol-3-yl)glycerol 3-phosphate D-glyceraldehyde-3-phosphate-lyase, EC 4.1.2.8, 4.2.1.20
   Indoleglycerol phosphate ⇌ Glyceraldehyde3-phosphate + indol  (cytosol)
   Genes: MCR_RS06435 and MCR_RS06440

9. L-serine hydro-lyase (adding indole; L-tryptophan-forming), EC 4.2.1.122, 4.2.1.20
   L-Serine + indol → H2O + L-Tryptophan  (cytosol)
   Genes: MCR_RS06435 and MCR_RS06440

10. chorismate pyruvate-lyase (amino-accepting; anthranilate-forming), EC 4.1.3.27
   NH3 + Chorismate → H2O + Pyruvate + H+ + Anthranilate  (cytosol)
   Genes: MCR_RS03900 and MCR_RS01100

11. Chorismate pyruvatemutase, EC 5.4.99.5
   Chorismate → Prephenate  (cytosol)

12. Prephenate:NAD+ oxidoreductase(decarboxylating), EC 1.3.1.12
   NAD + Prephenate → NADH + CO2 + p-hydroxyphenylpyruvate  (cytosol)
   Genes: MCR_RS04065

13. Prephenate:NADP+ oxidoreductase(decarboxylating), EC 1.3.1.13
   NADP + Prephenate → NADPH + CO2 + p-hydroxyphenylpyruvate  (cytosol)
   Genes: MCR_RS04065

14. prephenate hydro-lyase (decarboxylating; phenylpyruvate-forming), EC 4.2.1.51, 4.2.1.91
   H+ + Prephenate → H2O + CO2 + Phenylpyruvate  (cytosol)
   Genes: MCR_RS04060

15. Shikimate:NADP+ 3-oxidoreductase, EC 1.1.1.25, 1.1.1.282
   NADP + Shikimate ⇌ NADPH + H+ + 3-Dehydroshikimate  (cytosol)
   Genes: MCR_RS01055

16. Phosphoenolpyruvate:D-erythrose-4-phosphate C-(1-carboxyvinyl)transferase (phosphate hydrolysing, 2-carboxy-2-oxoethyl-forming), EC 2.5.1.54, 4.1.2.15
   H2O + Phosphoenolpyruvate + D-Erythrose4-phosphate → Phosphate + DAHP  (cytosol)
   Genes: MCR_RS05260

17. 2-Dehydro-3-deoxy-D-arabino-heptonate 7-phosphate phosphate-lyase (cyclyzing), EC 4.2.3.4
   DAHP → Phosphate + 5-Dehydroquinate  (cytosol)
   Genes: MCR_RS06495

18. 3-Dehydroquinate hydro-lyase, EC 4.2.1.10
   5-Dehydroquinate → H2O + 3-Dehydroshikimate  (cytosol)
   Genes: MCR_RS04975